AGORA2 Acinetobacter baumannii AB 515 8: Phenylalanine metabolism
Organism: Acinetobacter baumannii AB 515 8
18 reactions and 25 genes.

1. 3-deoxy-D-arabino-heptulosonate 7-phosphate synthetase (DDPA), EC 4.1.2.15
   D-Erythrose 4-phosphate + Water + Phosphoenolpyruvate -> 2-Dehydro-3-deoxy-D-arabino-heptonate 7-phosphate + hydrogenphosphate  (cytosol)
   Genes: unknown gene and (B761_RS0114330 or B761_RS0107090) and unknown gene

2. 3-dehydroquinate synthase (DHQS), EC 4.2.3.4
   2-Dehydro-3-deoxy-D-arabino-heptonate 7-phosphate -> 3-Dehydroquinate + hydrogenphosphate  (cytosol)
   Genes: B761_RS0108125

3. 3-dehydroquinate dehydratase, irreversible (DHQTi), EC 4.2.1.10
   3-Dehydroquinate -> 3-Dehydroshikimate + Water  (cytosol)
   Genes: B761_RS0106970 or B761_RS0120045

4. 3-Dehydroshikimate hydro-lyase (DHSKDH), EC 4.2.1.118
   3-Dehydroshikimate -> Protocatechuate + Water  (cytosol)
   Genes: B761_RS0106965

5. shikimate dehydrogenase (SHK3Dr), EC 1.1.1.25
   3-Dehydroshikimate + proton + Nicotinamide adenine dinucleotide phosphate - reduced <-> Nicotinamide adenine dinucleotide phosphate + Shikimate  (cytosol)
   Genes: B761_RS0101945

6. shikimate kinase (SHKK), EC 2.7.1.71
   ATP + Shikimate -> ADP + proton + Shikimate 5-phosphate  (cytosol)
   Genes: 1221265.3.1507_1.peg

7. 3-phosphoshikimate 1-carboxyvinyltransferase (PSCVT), EC 2.5.1.19
   Phosphoenolpyruvate + Shikimate 5-phosphate <-> 5-O-(1-Carboxyvinyl)-3-phosphoshikimate + hydrogenphosphate  (cytosol)
   Genes: 1221265.3.2396_23_6.peg

8. chorismate synthase (CHORS), EC 4.2.3.5
   5-O-(1-Carboxyvinyl)-3-phosphoshikimate -> chorismate + hydrogenphosphate  (cytosol)
   Genes: 1221265.3.2306_9.peg

9. chorismate mutase (CHORM), EC 5.4.99.5
   chorismate -> Prephenate  (cytosol)
   Genes: 1221265.3.2395_10_13.peg

10. L-arogenate:2-oxoglutarate aminotransferase (LARGNAT), EC 2.6.1.57
   L-Arogenate + Oxaloacetate <-> L-aspartate + Prephenate  (cytosol)
   Genes: 1221265.3.1160_16.peg or 1221265.3.1865_21.peg or 1221265.3.1880_21.peg or 1221265.3.2376_21.peg or 1221265.3.2554_21.peg or 1221265.3.312_20.peg or 1221265.3.3297_21.peg or 1221265.3.3811_21.peg or 1221265.3.669_21.peg

11. prephenate dehydratase (PPNDH), EC 4.2.1.51
   proton + Prephenate -> Carbon dioxide + Water + keto-phenylpyruvate  (cytosol)
   Genes: 1221265.3.2395_10_13.peg

12. Phenylalanine Transaminase (PHETA1), EC 2.6.1.1, 2.6.1.42, 2.6.1.5, 2.6.1.57, 2.6.1.58, 2.6.1.9
   2-Oxoglutarate + L-phenylalanine <-> L-glutamate + keto-phenylpyruvate  (cytosol)
   Genes: 1221265.3.1160_16.peg or 1221265.3.1865_21.peg or 1221265.3.1880_21.peg or 1221265.3.2376_21.peg or 1221265.3.2554_21.peg or 1221265.3.312_20.peg or 1221265.3.3297_21.peg or 1221265.3.3811_21.peg or 1221265.3.669_21.peg

13. Phenylpyruvate:Oxygen Oxidoreductase (Hydroxylating, Decarboxylating) (PPOR), EC 1.13.11.27
   O2 + keto-phenylpyruvate -> 2-Hydroxyphenylacetate + Carbon dioxide  (cytosol)
   Genes: B761_RS0103305

14. Quinate:pyrroloquinoline-quinone 5-oxidoreductase (QUIDH), EC 1.1.99.25
   Pyrroloquinoline-quinone + Quinate -> 3-Dehydroquinate + Reduced pyrroloquinoline-quinone  (cytosol)
   Genes: B761_RS0106955 or B761_RS0100875

15. Phenylacetaldehyde:NAD+ Oxidoreductase Phenylalanine Metabolism Styrene Degradation (r0545), EC 1.2.1.5
   Water + Nicotinamide adenine dinucleotide + phenylacetaldehyde -> 2 proton + Nicotinamide adenine dinucleotide - reduced + phenylacetate  (cytosol)
   Genes: B761_RS0110565

16. Phenylacetate Coenzyme A Ligase (PACCOAL), EC 6.2.1.30
   ATP + Coenzyme A + phenylacetate -> AMP + phenylacetyl-CoA(4-) + Diphosphate  (cytosol)
   Genes: B761_RS0118380

17. predicted multicomponent oxygenase/reductase subunit for phenylacetic acid degradation (PHACOAO), EC 1.14.13.149
   Water + O2 + phenylacetyl-CoA(4-) -> cis-dihydrodiol derivative of phenylacetyl-CoA  (cytosol)

18. Beta-ketoadipyl-CoA thiolase (KACOAT2), EC 2.3.1.16
   Coenzyme A + cis-dihydrodiol derivative of phenylacetyl-CoA + Water -> Acetyl-CoA + 3-hydroxyadipyl-CoA  (cytosol)

Genes: 1221265.3.2395_10_13.peg, 1221265.3.2306_9.peg, B761_RS0114330, B761_RS0107090, B761_RS0108125, B761_RS0106970, B761_RS0120045, B761_RS0106965, 1221265.3.1160_16.peg, 1221265.3.1865_21.peg, 1221265.3.1880_21.peg, 1221265.3.2376_21.peg, 1221265.3.2554_21.peg, 1221265.3.312_20.peg, 1221265.3.3297_21.peg, 1221265.3.3811_21.peg, 1221265.3.669_21.peg, B761_RS0118380, B761_RS0103305, 1221265.3.2396_23_6.peg, B761_RS0106955, B761_RS0100875, B761_RS0101945, 1221265.3.1507_1.peg, B761_RS0110565